One subsystem of KBase model GCF_000266885.1, a genome-scale metabolic model of Turneriella parva DSM 21527: 12 reactions and 8 genes.
The model file names no subsystems; reactions are grouped by the subsystem or pathway that their identifiers have in BiGG, VMH, KEGG or MetaCyc, so a group may be only a fragment of its pathway.

reaction | equation | compartment | EC | gene rule | PMID
dimethyallyl diphosphate:NADP+ oxidoreductase | NADPH + H+ + 1-Hydroxy-2-methyl-2-butenyl 4-diphosphate -> H2O + NADP + DMAPP | cytosol | 1.17.1.2 | TURPA_RS15305 | -
Dimethylallyl-diphosphate:isopentenyl-diphosphate | Isopentenyldiphosphate + DMAPP -> PPi + H+ + Geranyldiphosphate | cytosol | 2.5.1.1 | TURPA_RS06675 and TURPA_RS03665 | -
Geranyl-diphosphate:isopentenyl-diphosphate geranyltrans-transferase | Isopentenyldiphosphate + Geranyldiphosphate -> PPi + H+ + Farnesyldiphosphate | cytosol | 2.5.1.10 | TURPA_RS06675 and TURPA_RS03665 | -
trans,trans-Farnesyl-diphosphate:isopentenyl-diphosphate farnesyltranstransferase | Isopentenyldiphosphate + Farnesyldiphosphate -> PPi + H+ + Geranylgeranyl diphosphate | cytosol | 2.5.1.29 | (TURPA_RS06675 and TURPA_RS03665) or TURPA_RS06675 | -
Undecaprenyl diphosphate synthase | 8 Isopentenyldiphosphate + Farnesyldiphosphate <-> 8 PPi + 8 H+ + Bactoprenyl diphosphate | cytosol | 2.5.1.31 | TURPA_RS02165 | -
1-Deoxy-D-xylulose-5-phosphate isomeroreductase | NADP + 2-C-methyl-D-erythritol4-phosphate <-> NADPH + H+ + 1-deoxy-D-xylulose5-phosphate | cytosol | 1.1.1.267 | TURPA_RS10870 | -
1-hydroxy-2-methyl-2-(E)-butenyl 4-diphosphate reductase (dmpp) | NADH + H+ + 1-Hydroxy-2-methyl-2-butenyl 4-diphosphate -> H2O + NAD + DMAPP | cytosol | 1.17.1.2 | TURPA_RS15305 | -
isopentenyl-diphosphate:NAD+ oxidoreductase | NADH + H+ + 1-Hydroxy-2-methyl-2-butenyl 4-diphosphate -> H2O + NAD + Isopentenyldiphosphate | cytosol | 1.17.1.2 | TURPA_RS15305 | -
CTP: 2-C-Methyl-D-erythritol 4-phosphate cytidylyltransferase | CTP + 2-C-methyl-D-erythritol4-phosphate <-> PPi + 4--cytidine5-diphospho-2-C-methyl-D-erythritol | cytosol | 2.7.7.60 | TURPA_RS08985 | -
ATP:4-(Cytidine 5'-diphospho)-2-C-methyl-D-erythritol 2-phosphotransferase | ATP + 4--cytidine5-diphospho-2-C-methyl-D-erythritol <-> ADP + H+ + 2-phospho-4--cytidine5-diphospho-2-C-methyl-D-erythritol | cytosol | 2.7.1.148 | TURPA_RS01460 | -
2-Phospho-4-(cytidine 5'-diphospho)-2-C-methyl-D-erythritol CMP-lyase (cyclizing) | 2-phospho-4--cytidine5-diphospho-2-C-methyl-D-erythritol <-> CMP + 2-C-methyl-D-erythritol2-4-cyclodiphosphate | cytosol | 4.6.1.12 | TURPA_RS08985 and TURPA_RS13025 | -
isopentenyl-diphosphate:NAD(P)+ oxidoreductase | NADPH + H+ + 1-Hydroxy-2-methyl-2-butenyl 4-diphosphate -> H2O + NADP + Isopentenyldiphosphate | cytosol | 1.17.1.2 | TURPA_RS15305 | -

Genes: TURPA_RS15305, TURPA_RS06675, TURPA_RS03665, TURPA_RS10870, TURPA_RS08985, TURPA_RS13025, TURPA_RS01460, TURPA_RS02165

Subsystem: Terpenoid backbone biosynthesis